Reactions with no subsystem in Helicobacter pylori N6
Subsystem of AGORA2 Helicobacter pylori N6, a genome-scale metabolic model of Helicobacter pylori N6, version 2.01. It holds 1 reaction.

- 0.0030965 10-Formyltetrahydrofolate + 0.0030965 2-Demethylmenaquinone 8 + 0.0030965 5-Methyltetrahydrofolate + 0.0030965 acyl carrier protein + 0.025011 Peptidoglycan polymer (n subunits) + 0.0030965 Adenosylcobalamin + 0.42793 L-alanine + 0.0030965 S-Adenosyl-L-methionine + 0.2467 L-arginine + 0.20083 L-asparagine + 0.20083 L-aspartate + 40.1102 ATP + 0.0030965 calcium(2+) + 0.0030965 Chloride + 0.010648 cardiolipin (tetraoctadecanoyl, n-C18:0) + 0.010648 cardiolipin (14-methyl-hexadecanoyl, anteiso-C17) + 0.010648 cardiolipin (15-methyl-hexadecanoyl, iso-C17) + 0.0030965 Coenzyme A + 0.0030965 Co2+ + 0.025011 core oligosaccharide lipid A + 0.084104 CTP + 0.0030965 Cu2+ + 0.076147 L-cysteine + 0.019644 dATP + 0.012401 dCTP + 0.012401 dGTP + DNA replication + 0.02504 dTDP-L-rhamnose + 0.019644 dTTP + 0.0030965 Flavin adenine dinucleotide oxidized + 0.0030965 Fe2+ + 0.0030965 Fe3+ + 0.21909 L-glutamine + 0.21909 L-glutamate + 0.50987 Glycine + 0.0030965 Reduced glutathione + 0.13541 GTP + 35.5403 Water + 0.079264 L-histidine + 0.2418 L-isoleucine + 0.0030965 potassium + 0.02504 KDO(2)-lipid IV(A) with laurate + 0.37539 L-leucine + 0.28544 L-lysine + 0.1278 L-methionine + 0.0030965 magnesium + 0.0030965 Mn2+ + 0.0030965 Menaquinone 8 + 0.0030965 Nicotinamide adenine dinucleotide + 0.0030965 Nicotinamide adenine dinucleotide phosphate + 0.010648 phosphatidylethanolamine (dioctadecanoyl, n-C18:0) + 0.010648 Phosphatidylethanolamine (14-methyl-hexadecanoyl, anteiso-C17) + 0.010648 Phosphatidylethanolamine (15-methyl-hexadecanoyl, iso-C17) + 0.010648 Phosphatidylglycerol (dioctadecanoyl, n-C18:0) + 0.010648 Phosphatidylglycerol (14-methyl-hexadecanoyl, anteiso-C17) + 0.010648 Phosphatidylglycerol (15-methyl-hexadecanoyl, iso-C17) + 0.15452 L-phenylalanine + 0.0030965 Protoheme + 0.18435 L-proline + Protein biosynthesis + 0.0030965 Putrescine + 0.0030965 Pyridoxal 5-phosphate + 0.0030965 Ubiquinone-8 + 0.0030965 Riboflavin + RNA transcription + 0.17946 L-serine + 0.0030965 Siroheme + 0.0030965 sulfate + 0.0030965 Spermidine + 0.0030965 5,6,7,8-Tetrahydrofolate + 0.0030965 Thiamine diphosphate + 0.21107 L-threonine + 0.047202 L-tryptophan + 0.12068 L-tyrosine + 0.025011 Undecaprenyl diphosphate + 0.090832 UTP + 0.35223 L-valine + 0.0030965 Zinc -> 0.025011 Peptidoglycan polymer (n-1 subunits) + 40 ADP + 0.0030965 apoprotein + Produced biomass + 0.0030965 Cobinamide + 0.0030965 5,6-Dimethylbenzimidazole + 40 proton + 39.9969 hydrogenphosphate + 0.48461 Diphosphate in the cytoplasm. bio1, no gene assigned.